Organism: Mus musculus
Category: Metabolite Pathway / Metabolic
Propagated by homology from SMP0033661

## Summary
A triglyceride (TG, triacylglycerol, TAG, or triacylglyceride) is an ester derived from glycerol and three fatty acids. Triglycerides are the main constituents of body fat in humans and other animals, as well as vegetable fat. They are also present in the blood to enable the bidirectional transference of adipose fat and blood glucose from the liver, and are a major component of human skin oils (Wikipedia). De novo biosynthesis of triglycerides is also known as the phosphatidic acid pathway, and it is mainly associated with the liver and adipose tissue. All membrane-localized enzymes are coloured dark green in the image. First, dihydroxyacetone phosphate (or glycerone phosphate) from glycolysis is used by the cytosolic enzyme glycerol-3-phosphate dehydrogenase [NAD(+)] to synthesize sn-glycerol 3-phosphate. Second, the mitochondrial outer membrane enzyme glycerol-3-phosphate acyltransferase esterifies an acyl-group to the sn-1 position of sn-glycerol 3-phosphate to form 1-acyl-sn-glycerol 3-phosphate (lysophosphatidic acid or LPA). The next three steps are localized to the endoplasmic reticulum membrane. The enzyme 1-acyl-sn-glycerol-3-phosphate acyltransferase converts LPA into phosphatidic acid (1,2-diacyl-sn-glycerol 3-phosphate) by esterifying an acyl-group to the sn-2 position of the glycerol backbone. Next, magnesium-dependent phosphatidate phosphatase catalyzes the conversion of phosphatidic acid into diacylglycerol. Last, the enzyme diacylglycerol O-acyltransferase synthesizes triacylglycerol from diacylglycerol and a fatty acyl-CoA.

## Proteins
Diacylglycerol O-acyltransferase 1 (Dgat1, Q9Z2A7); Glycerol-3-phosphate acyltransferase 1, mitochondrial (Gpam, Q61586); Phosphatidate phosphatase LPIN1 (Lpin1, Q91ZP3); 1-acyl-sn-glycerol-3-phosphate acyltransferase beta (Agpat2, Q8K3K7); Glycerol-3-phosphate dehydrogenase [NAD(+)], cytoplasmic (Gpd1, P13707)

## Metabolites
Coenzyme A; DG(20:0/14:0/0:0); Dihydroxyacetone phosphate; Eicosanoyl-CoA; Glycerol 3-phosphate; Hydrogen Ion; Isopentadecanoyl-CoA; LPA(20:0/0:0); NAD; NADH; PA(20:0/14:0); Phosphate; TG(20:0/14:0/i-15:0); Tetradecanoyl-CoA; Water

## Reactions and transport
1. NADH + Dihydroxyacetone phosphate + Hydrogen Ion => NAD + Glycerol 3-phosphate; enzyme: Glycerol-3-phosphate dehydrogenase [NAD(+)], cytoplasmic (Gpd1)
2. Eicosanoyl-CoA + Glycerol 3-phosphate => Coenzyme A + LPA(20:0/0:0); enzyme: Glycerol-3-phosphate acyltransferase 1, mitochondrial (Gpam)
3. Transport: LPA(20:0/0:0) [Mitochondrial Outer Membrane] => LPA(20:0/0:0) [Endoplasmic Reticulum Membrane]
4. LPA(20:0/0:0) + Tetradecanoyl-CoA => Coenzyme A + PA(20:0/14:0); enzyme: 1-acyl-sn-glycerol-3-phosphate acyltransferase beta (Agpat2)
5. Water + PA(20:0/14:0) => DG(20:0/14:0/0:0) + Phosphate; enzyme: Phosphatidate phosphatase LPIN1 (Lpin1)
6. Isopentadecanoyl-CoA + DG(20:0/14:0/0:0) => TG(20:0/14:0/i-15:0) + Coenzyme A; enzyme: Diacylglycerol O-acyltransferase 1 (Dgat1)

## Linked pathways
Glycolysis via Dihydroxyacetone phosphate

## References
PMID 8944226, PMID 3027100, PMID 3755721, PMID 3015943, PMID 11792863, PMID 11138012, PMID 16141072

Pathway: De Novo Triacylglycerol Biosynthesis TG(20:0/14:0/i-15:0) (SMP0101816, PW102856)